Terpenoid backbone biosynthesis in an organism or community that the file does not name
Subsystem of iNX1344_original (zoey-rw/soil_microbe_GEMs), a genome-scale metabolic model of an organism or community that the file does not name. It holds 19 reactions and 9 genes.

reaction | equation | compartment | EC | gene rule | PMID
Rnxatu1142 | M00056 + M03502 -> M03498 | cytosol | - | Atu1443 | -
Rnxatu1150 | 4 M00011 + M01951 -> 4 M00079 + M00907 | cytosol | - | Atu2835 | -
IPDPS | M00079 + M00004 + M03553 -> M00001 + M00003 + M00128 | cytosol | - | Atu0774 | - Closed in the default model.
OCTDPS | 5 M00128 + M00425 -> 5 M00013 + M02255 | cytosol | - | Atu0634 | - Closed in the default model.
Rnxatu1146 | M00128 + M00333 -> M00013 + M00425 | cytosol | - | Atu2721 | - Closed in the default model.
Rnxatu1157 | M00128 + M00425 -> M00079 + M00013 + M00345 | cytosol | - | Atu2721 or Atu1560 | - Closed in the default model.
MEPCT | M00079 + M00062 + M03496 -> M00013 + M03497 | cytosol | - | Atu1443 | - Closed in the default model.
CDPMEK | M00002 + M03497 -> M00079 + M00008 + M03498 | cytosol | - | Atu0632 | - Closed in the default model.
Rnxatu1143 | M00079 + M00005 + M03553 -> M00001 + M00006 + M00128 | cytosol | - | Atu0774 | - Closed in the default model.
Rnxatu1149 | M00128 + M00345 -> M00079 + M00013 + M02274 | cytosol | - | Atu2721 | - Closed in the default model.
Rnxatu1144 | M00079 + M00005 + M03553 -> M00001 + M00006 + M00232 | cytosol | - | Atu0774 | - Closed in the default model.
Rnxatu1152 | M00128 + M00232 -> M00013 + M00333 | cytosol | - | Atu2721 | - Closed in the default model.
Rnxatu1145 | M00079 + M00004 + M03502 -> M00001 + M00003 + M03553 | cytosol | - | Atu2723 | - Closed in the default model.
Rnxatu1151 | M00079 + M00004 + M03553 -> M00001 + M00003 + M00232 | cytosol | - | Atu0774 | - Closed in the default model.
MECDPDH | M00079 + M03502 -> M00001 + M03553 | cytosol | - | Atu2723 | - Closed in the default model.
Rnxatu1154 | M00079 + M00005 + M03499 -> M00006 + M03496 | cytosol | - | Atu2612 | -
Rnxatu1153 | M00128 + M02274 -> M00079 + M00013 + M01043 | cytosol | - | Atu2721 | - Closed in the default model.
Rnxatu1156 | M00128 + M01043 -> M00079 + M00013 + M02273 | cytosol | - | Atu2721 | - Closed in the default model.
Rnxatu1155 | M00128 + M02273 -> M00079 + M00013 + M02255 | cytosol | - | Atu2721 | - Closed in the default model.